AGORA2 Salmonella enterica subsp enterica serovar Enteritidis str SE15 1: Unassigned
Organism: Salmonella enterica subsp enterica serovar Enteritidis str SE15 1
6 reactions and 18 genes.

- H+ + Oxaloacetate -> CO2 + Pyruvate in the cytosol. Oxaloacetate Decarboxylase (EC 1.1.1.38, 1.1.1.40, 4.1.1.-, 4.1.1.3), encoded by (SEEE151_RS26645 or SEEE151_RS29820 or SEEE151_RS32995) or (SEEE151_RS27345 or SEEE151_RS26640) or (SEEE151_RS27340 or SEEE151_RS26635).
- ATP + H+ + Propionate -> Propinol adenylate + Diphosphate in the cytosol. Propanoate:CoA ligase (AMP-forming) irreversible, encoded by WP_000083871.1 or SEEE151_RS44620.
- Propinol adenylate + CoA <-> AMP + H+ + Propanoyl-CoA in the cytosol. Propinol Adenylate:Coa Ligase (AMP-Forming) Ec:6.2.1.17 Ec:6.2.1.1, encoded by WP_000083871.1 or SEEE151_RS44620.
- ATP + D-glycerate -> 3-Phospho-D-glycerate + ADP + H+ in the cytosol. ATP:(R)-Glycerate 3-Phosphotransferase Ec:2.7.1.31, encoded by (SEEE151_RS32145 or WP_000706485.1 or SEEE151_RS35885 or WP_000706327.1 or SEEE151_RS36700 or WP_000706370.1) or (SEEE151_RS36975 or SEEE151_RS43800).
- Isocitrate + NADP+ <-> oxalatosuccinate(3-) + H+ + NADPH in the cytosol. Isocitrate:NADP+ Oxidoreductase (Decarboxylating) Ec:1.1.1.42, encoded by SEEE151_RS29330.
- oxalatosuccinate(3-) + H+ -> 2-Oxoglutarate + CO2 in the cytosol. Oxalosuccinate:NADP+ Oxidoreductase (Decarboxylating) Ec:1.1.1.42, encoded by SEEE151_RS29330.